AGORA2 Escherichia coli E2348 69: Benzoate degradation
Organism: Escherichia coli E2348 69
3 reactions and 2 genes.

reaction | equation | compartment | EC | gene rule | PMID
3OXCOAT: 3-oxoadipyl-CoA thiolase | CoA + 3-Oxoadipyl-CoA => Acetyl-CoA + Succinyl-CoA | cytosol | 2.3.1.174 | - | -
BZDIOLDH: 1,2-dihydrodihydroxybenzoate dehydrogenase | cis-1,2-dihydroxycyclohexa-3,5-diene-1-carboxylate + NAD+ => Catechol + CO2 + H+ + NADH | cytosol | 1.3.1.25 | WP_000347657.1 | -
BZLFCL: benzoylformate carboxy-lyase | Benzoylformate + H+ <=> Benzaldehyde + CO2 | cytosol | - | L890_RS13860 | -